# Taurine and hypotaurine metabolism - Salmonella enterica subsp. enterica serovar Paratyphi A AKU12601
KEGG pathway sek00430
Organism: Salmonella enterica subsp. enterica serovar Paratyphi A AKU12601 (Prokaryotes > Bacteria > Enterobacteria > Salmonella)
Genes are placed on KEGG's reference pathway by orthology. The organism may not use every step.
Class: Metabolism > Metabolism of other amino acids

[Phosphate acetyltransferase-acetate kinase pathway, acetyl-CoA => acetate (module M00579, complete in this genome)]
1. Acetyl-CoA <=> Acetyl phosphate. Acetyl-CoA + Orthophosphate <=> CoA + Acetyl phosphate (R00230, EC 2.3.1.8). Catalysed by phosphate acetyltransferase: SSPA0490.
2. Acetyl phosphate <=> Acetate. ATP + Acetate <=> ADP + Acetyl phosphate (R00315, EC 2.7.2.1). Catalysed by acetate kinase: SSPA0491.

[Further reactions]
- Taurine => 5-L-Glutamyl-taurine. (5-L-Glutamyl)-peptide + Taurine <=> Peptide + 5-L-Glutamyl-taurine (R01687, EC 2.3.2.2). Catalysed by gamma-glutamyltranspeptidase / glutathione hydrolase: SSPA3176.

[Compounds on the reference map, across all species]
Pyruvate; Acetyl-CoA; L-Glutamate; 2-Oxoglutarate; Acetate; L-Alanine; Acetaldehyde; Sulfite; L-Cysteine; Acetyl phosphate; Taurine; L-Cysteate; Hypotaurine; Sulfoacetaldehyde; 3-Sulfino-L-alanine; Cysteamine; Taurocyamine; N-Phosphotaurocyamine; Taurocholate; 2-Hydroxyethanesulfonate; 5-L-Glutamyl-taurine; Aminoacetaldehyde; Sulfoacetate; Sulfoacetyl-CoA

[Modules complete in this genome]
- Phosphate acetyltransferase-acetate kinase pathway, acetyl-CoA => acetate (M00579)

[Related pathways]
- Cysteine and methionine metabolism; Cyanoamino acid metabolism; Glutathione metabolism; Pyruvate metabolism; Sulfur metabolism
